Oxidative phosphorylation in Saccharomyces cerevisiae S288C
Subsystem of Model Exported from COBRA Toolbox (hongzhonglu/yeast_GEM_multi_omics_analysis), a genome-scale metabolic model of Saccharomyces cerevisiae S288C. It holds 8 reactions and 52 genes.

reaction | equation | compartment | EC | gene rule | PMID
ATP synthase | ADP + 3 H+ + phosphate -> ATP + 2 H+ + H2O | cytoplasm | - | ATP8 and ATP6 and OLI1 and ATP1 and ATP3 and ATP16 and ATP5 and ATP17 and ATP2 and ATP7 and ATP14 and ATP18 and ATP4 and ATP15 and TIM11 and ATP20 and ATP19 | -
inorganic diphosphatase | diphosphate + H2O -> H+ + 2 phosphate | cytoplasm | - | IPP1 | -
inorganic diphosphatase | diphosphate + H2O -> H+ + 2 phosphate | cytoplasm | - | PPA2 | -
NADH dehydrogenase, cytosolic/mitochondrial | H+ + NADH + ubiquinone-6 -> NAD + ubiquinol-6 | cytoplasm | - | NDE2 or NDE1 | -
NADH:ubiquinone oxidoreductase | H+ + NADH + ubiquinone-6 -> NAD + ubiquinol-6 | cytoplasm | - | NDI1 | -
ferrocytochrome-c:oxygen oxidoreductase | ferrocytochrome c + 1.266 H+ + 0.25 oxygen -> ferricytochrome c + 0.633 H+ + 0.5 H2O | cytoplasm | - | (COX1 and COX2 and COX3 and COX9 and CYC7 and COX4 and COX13 and COX6 and COX5B and COX12 and COX8 and COX7) or (COX1 and COX2 and COX3 and COX9 and CYC7 and COX4 and COX13 and COX6 and COX12 and COX8 and COX7 and COX5A) or (COX1 and COX2 and COX3 and COX9 and COX4 and COX13 and COX6 and COX5B and CYC1 and COX12 and COX8 and COX7) or (COX1 and COX2 and COX3 and COX9 and COX4 and COX13 and COX6 and CYC1 and COX12 and COX8 and COX7 and COX5A) or (COX1 and COX2 and COX3 and COX9 and COX23 and COX20 and COX18 and COX16 and COX11 and COX19) | -
ubiquinol:ferricytochrome c reductase | 2 ferricytochrome c + 1.266 H+ + ubiquinol-6 -> 2 ferrocytochrome c + 2.532 H+ + ubiquinone-6 | cytoplasm | - | (COB and COR1 and QCR7 and RIP1 and CYC7 and QCR6 and QCR9 and QCR10 and QCR8 and CYT1 and QCR2) or (COB and COR1 and QCR7 and RIP1 and QCR6 and QCR9 and QCR10 and QCR8 and CYC1 and CYT1 and QCR2) | -
thiosulfate:ferricytochrome-c oxidoreductase | 2 ferricytochrome c + 2 thiosulfate <-> 2 ferrocytochrome c + tetrathionate | cytoplasm | - | - | -